C4 photosynthetic carbon assimilation cycle, PEPCK type in an organism or community that the file does not name
Subsystem of L_lactis_NZ9000 (DriesClose/Validation-PaRMMoSaHN), a genome-scale metabolic model of an organism or community that the file does not name. It holds 9 reactions and 4 genes.

1. L-Alanine:2-oxoglutarate aminotransferase (rxn00191_c0), EC 2.6.1.2
   2-Oxoglutarate + L-Alanine <=> Pyruvate + L-Glutamate  (cytosol)
   Genes: KDHFCO_00920

2. L-Aspartate:2-oxoglutarate aminotransferase (rxn00260_c0), EC 2.6.1.1
   2-Oxoglutarate + L-Aspartate <=> L-Glutamate + Oxaloacetate  (cytosol)
   Genes: KDHFCO_00365 or KDHFCO_00920 or KDHFCO_10455

3. L-Phenylalanine:2-oxoglutarate aminotransferase (rxn00493_c0), EC 2.6.1.1, 2.6.1.57, 2.6.1.27
   2-Oxoglutarate + L-Phenylalanine <=> L-Glutamate + Phenylpyruvate  (cytosol)
   Genes: KDHFCO_00365 or KDHFCO_00920 or KDHFCO_10455

4. L-Tyrosine:2-oxoglutarate aminotransferase (rxn00527_c0), EC 2.6.1.1
   2-Oxoglutarate + L-Tyrosine <=> L-Glutamate + p-hydroxyphenylpyruvate  (cytosol)
   Genes: KDHFCO_00365 or KDHFCO_00920 or KDHFCO_10455

5. L-Cysteine:2-oxoglutarate aminotransferase (rxn00647_c0), EC 2.6.1.1
   2-Oxoglutarate + L-Cysteine <=> L-Glutamate + Mercaptopyruvate  (cytosol)
   Genes: KDHFCO_00365 or KDHFCO_00920 or KDHFCO_10455

6. L-Cysteate:2-oxoglutarate aminotransferase (rxn01757_c0), EC 2.6.1.1
   2-Oxoglutarate + L-Cysteate <=> L-Glutamate + 3-Sulfopyruvate  (cytosol)
   Genes: KDHFCO_00365 or KDHFCO_00920 or KDHFCO_10455

7. 3-Sulfino-L-alanine:2-oxoglutarate aminotransferase (rxn01906_c0), EC 2.6.1.1
   2-Oxoglutarate + 3-Sulfinoalanine <=> L-Glutamate + 3-Sulfinopyruvate  (cytosol)
   Genes: KDHFCO_00365 or KDHFCO_00920 or KDHFCO_10455

8. L-erythro-4-Hydroxyglutamate:2-oxoglutarate aminotransferase (rxn15507_c0), EC 2.6.1.1
   2-Oxoglutarate + (2S,4R)-2-amino-4-hydroxypentanedioate <=> L-Glutamate + (2R)-2-hydroxy-4-oxopentanedioate  (cytosol)
   Genes: KDHFCO_00365 or KDHFCO_00920 or KDHFCO_10455

9. oxaloacetate carboxy-lyase (pyruvate-forming) (rxn00162_c0), EC 1.1.1.38
   H+ + Oxaloacetate => CO2 + Pyruvate  (cytosol)
   Genes: KDHFCO_03370